One subsystem of Path2Models BMID000000142758, a genome-scale metabolic model of Streptococcus salivarius (strain 57.I): 22 reactions and 16 genes.
The model assigns no subsystems; reactions are grouped by the KEGG pathway of their KEGG reaction, so a group may be only a fragment of its pathway. Arrows are two-way because the pipeline did not curate directions.

- H2O + L-glutamine zwitterion + 5-phosphoribosyl diphosphate ⇌ diphosphate(3-) + 5-phosphonato-D-ribosylaminium(1-) + L-glutamate in the intracellular. 5-phosphoribosylamine:diphosphate phospho-alpha-D-ribosyltransferase (glutamate-amidating) (EC 2.4.2.14), encoded by Ssal_02139.
- H2O + 2 ATP + L-glutamine zwitterion + bicarbonate ⇌ 2 H(+) + carbamoyl phosphate(2-) + 2 ADP + L-glutamate + phosphate in the intracellular. hydrogen-carbonate:L-glutamine amido-ligase (ADP-forming, carbamate-phosphorylating) (EC 6.3.5.5), encoded by Ssal_01639 or Ssal_01640.
- H(+) + N-carbamoyl-L-aspartate(2-) + phosphate ⇌ carbamoyl phosphate(2-) + L-aspartate(1-) in the intracellular. carbamoyl-phosphate:L-aspartate carbamoyltransferase (EC 2.1.3.2), encoded by Ssal_01641.
- H(+) + IMP(2-) + L-aspartate(1-) + GTP ⇌ 2 H(+) + GDP(2-) + N(6)-(1,2-dicarboxylatoethyl)-AMP(4-) + phosphate in the intracellular. IMP:L-aspartate ligase (GDP-forming) (EC 6.3.4.4), encoded by Ssal_00077.
- AMP + fumarate(2-) ⇌ N(6)-(1,2-dicarboxylatoethyl)-AMP(4-) in the intracellular. N6-(1,2-dicarboxyethyl)AMP AMP-lyase (fumarate-forming) (EC 4.3.2.2), encoded by Ssal_02128.
- H(+) + diphosphate(3-) + AMP + L-asparagine zwitterion ⇌ NH4(+) + ATP + L-aspartate(1-) in the intracellular. L-aspartate:ammonia ligase (AMP-forming) (EC 6.3.1.1, 6.3.5.4), encoded by Ssal_01812 or Ssal_00308.
- NH4(+) + L-aspartate(1-) ⇌ L-asparagine zwitterion + H2O in the intracellular. L-Asparagine amidohydrolase (EC 3.5.1.1, 3.5.1.38, 3.5.5.4), encoded by Ssal_00308 or Ssal_01812.
- H2O + ATP + L-glutamine zwitterion + L-aspartate(1-) ⇌ H(+) + diphosphate(3-) + AMP + L-asparagine zwitterion + L-glutamate in the intracellular. L-aspartate:L-glutamine amido-ligase (AMP-forming) (EC 6.3.5.4), encoded by Ssal_00308 or Ssal_01812.
- pyruvate + L-glutamate ⇌ 2-oxoglutarate + L-alanine zwitterion in the intracellular. L-Alanine:2-oxoglutarate aminotransferase (EC 2.6.1.2), encoded by Ssal_00403 or Ssal_01614.
- H2O + NADP(+) + L-glutamate ⇌ H(+) + NH4(+) + 2-oxoglutarate + NADPH in the intracellular. L-Glutamate:NADP+ oxidoreductase (deaminating) (EC 1.4.1.13, 1.4.1.2, 1.4.1.3, 1.4.1.4), encoded by Ssal_01768.
- H2O + NAD(+) + L-glutamate ⇌ H(+) + NADH(2-) + NH4(+) + 2-oxoglutarate in the intracellular. L-glutamate:NAD+ oxidoreductase (deaminating) (EC 1.4.1.2, 1.4.1.3, 1.4.1.4), encoded by Ssal_01768.
- H(+) + NADH(2-) + 2-oxoglutarate + L-glutamine zwitterion ⇌ NAD(+) + 2 L-glutamate in the intracellular. L-glutamate:NAD+ oxidoreductase (transaminating) (EC 1.4.1.14), encoded by Ssal_01768.
- H(+) + L-glutamine zwitterion + ADP + phosphate ⇌ NH4(+) + ATP + L-glutamate in the intracellular. L-Glutamate:ammonia ligase (ADP-forming) (EC 6.3.1.2), encoded by Ssal_00235.
- L-glutamine zwitterion + beta-D-fructofuranose 6-phosphate(2-) ⇌ 2-ammonio-2-deoxy-D-glucopyranose 6-phosphate(1-) + L-glutamate in the intracellular. L-glutamine:D-fructose-6-phosphate isomerase (deaminating) (EC 2.6.1.16), encoded by Ssal_00983 or Ssal_01624.
- H2O + L-glutamine zwitterion ⇌ NH4(+) + L-glutamate in the intracellular. L-Glutamine amidohydrolase (EC 1.4.1.13, 1.4.7.1, 3.5.1.2, 3.5.1.38, 4.3.3.6, 6.3.5.4, 6.3.5.5), encoded by Ssal_00235.
- H(+) + 2-oxoglutarate + L-glutamine zwitterion + NADPH ⇌ NADP(+) + 2 L-glutamate in the intracellular. L-Glutamate:NADP+ oxidoreductase (transaminating) (EC 1.4.1.13), encoded by Ssal_01768.
- oxaloacetate + L-glutamate ⇌ 2-oxoglutarate + L-aspartate(1-) in the intracellular. L-Aspartate:2-oxoglutarate aminotransferase (EC 2.6.1.1), encoded by Ssal_00403.
- H(+) + diphosphate(3-) + AMP + (N(omega)-L-arginino)succinate(1-) ⇌ L-citrulline zwitterion + ATP + L-aspartate(1-) in the intracellular. L-Citrulline:L-aspartate ligase (AMP-forming) (EC 6.3.4.5), encoded by Ssal_00198.
- pyruvate + L-aspartate(1-) ⇌ L-alanine zwitterion + oxaloacetate in the intracellular. L-alanine:oxaloacetate aminotransferase (EC 2.6.1.12), encoded by Ssal_00403 or Ssal_01614.
- H2O + L-alanine zwitterion + NAD(+) ⇌ H(+) + NADH(2-) + NH4(+) + pyruvate in the intracellular. L-Alanine:NAD+ oxidoreductase (deaminating) (EC 1.4.1.1), encoded by Ssal_01614 or Ssal_00403.
- pyruvate + glycine ⇌ L-alanine zwitterion + glyoxylate in the intracellular. L-Alanine:glyoxylate aminotransferase (EC 2.6.1.44), encoded by Ssal_00403 or Ssal_01614.
- L-argininium(1+) + fumarate(2-) ⇌ (N(omega)-L-arginino)succinate(1-) in the intracellular. 2-(Nomega-L-arginino)succinate arginine-lyase (fumarate-forming) (EC 4.3.2.1), encoded by Ssal_00199.

Genes: Ssal_02139, Ssal_02128, Ssal_00077, Ssal_01639, Ssal_01640, Ssal_01641, Ssal_01812, Ssal_00308, Ssal_00198, Ssal_00199, Ssal_00403, Ssal_01614, Ssal_01768, Ssal_00235, Ssal_00983, Ssal_01624

Subsystem: Alanine, aspartate and glutamate metabolism